Glutathione metabolism in Loigolactobacillus backii
Subsystem of Lactobacillus backii strain VTT E-123217 (Tjmoutinho/Lactobacillus), a genome-scale metabolic model of Loigolactobacillus backii. It holds 5 reactions and 9 genes.
The model file names no subsystems; reactions are grouped by the subsystem or pathway that their identifiers have in BiGG, VMH, KEGG or MetaCyc, so a group may be only a fragment of its pathway.

1. L-cysteinylglycine dipeptidase, EC 3.4.11.1, 3.4.11.2, 3.4.11.23
   H2O + Cys-Gly <=> Glycine + L-Cysteine  (cytosol)
   Genes: (375175__SBML_DOTTSBML_DOT__peg_._2327 or 375175__SBML_DOTTSBML_DOT__peg_._548) or 375175__SBML_DOTTSBML_DOT__peg_._1423

2. gamma-L-Glutamyl-L-cysteine:glycine ligase (ADP-forming), EC 6.3.2.3
   ATP + Glycine + gamma-Glutamylcysteine => ADP + Phosphate + GSH + H+  (cytosol)
   Genes: 375175__SBML_DOTTSBML_DOT__peg_._1027 or 375175__SBML_DOTTSBML_DOT__peg_._875

3. Glutathione:hydrogen-peroxide oxidoreductase, EC 1.11.1.9
   H2O2 + 2 GSH => 2 H2O + Oxidized glutathione  (cytosol)
   Genes: 375175__SBML_DOTTSBML_DOT__peg_._129 or 375175__SBML_DOTTSBML_DOT__peg_._129

4. Thiosulfate:thiol sulfurtransferase, EC 2.8.1.3
   2 GSH + H2S2O3 <=> H+ + Sulfite + Oxidized glutathione + H2S  (cytosol)
   Genes: 375175__SBML_DOTTSBML_DOT__peg_._1860 or 375175__SBML_DOTTSBML_DOT__peg_._512

5. L-Glutamate:L-cysteine gamma-ligase (ADP-forming), EC 6.3.2.2
   ATP + L-Glutamate + L-Cysteine => ADP + Phosphate + H+ + gamma-Glutamylcysteine  (cytosol)
   Genes: 375175__SBML_DOTTSBML_DOT__peg_._553 or (375175__SBML_DOTTSBML_DOT__peg_._1027 or 375175__SBML_DOTTSBML_DOT__peg_._875)